halo_metacycmodel_100 (Halo-GEM): ectoine degradation
Organism: an organism that the file does not name
4 reactions and 4 genes.

1. ectoine hydrolase, EC 3.5.4.44
   ectoine + H2O → (2S)-2-acetamido-4-aminobutanoate  (system)
   Genes: TD01GL002975

2. N2-acetyl-L-2,4-diaminobutanoate deacetylase, EC 3.5.1.125
   (2S)-2-acetamido-4-aminobutanoate + H2O → acetate + L-2,4-diaminobutanoate  (system)
   Genes: TD01GL002974

3. diaminobutyrate aminotransferase;L-2,4-diaminobutyrate:2-ketoglutarate 4-aminotransferase;diaminobutyrate--2-oxoglutarate transaminase;diaminobutyratemdash2-oxoglutarate transaminase;diaminobutyrate-2-oxoglutarate transaminase;L-2,4-diaminobutyrate aminotransferase, EC 2.6.1.76
   2-oxoglutarate + L-2,4-diaminobutanoate ⇌ L-glutamate + L-aspartate 4-semialdehyde  (system)
   Genes: TD01GL001858

4. aspartate-semialdehyde dehydrogenase (non-phosphorylating)
   L-aspartate 4-semialdehyde + NAD+ + H2O → L-aspartate + NADH + 2 H+  (system)
   Genes: TD01GL002968